1017.4 (emmamglass/ProbioticsAndWomensHealth): Cyanoamino acid metabolism
Organism: Capnocytophaga gingivalis
3 reactions and 4 genes.
The model file names no subsystems; reactions are grouped by the subsystem or pathway that their identifiers have in BiGG, VMH, KEGG or MetaCyc, so a group may be only a fragment of its pathway.
Identifiers like cgh:CGC50_04610 are KEGG genes, often of other species, which seem to stand in for this genome's matching genes.

reaction | equation | compartment | EC | gene rule | PMID
(5-Glutamyl)-peptide:amino-acid 5-glutamyltransferase | L-3-Cyanoalanine + L-Glutamate <-> gamma-Glutamyl-beta-cyanoalanine + H2O | cytosol | 2.3.2.2 | cgh:CGC50_04610 | -
(R)-Prunasin beta-D-glucohydrolase | H2O + (R)-Prunasin <-> Mandelonitrile + ALPHA-D-GLUCOSE | cytosol | 3.2.1.118 | boa:Bovatus_02460 or cgh:CGC50_07275 or salh:HMF8227_00894 | -
amygdalin beta-glucosidase | (R)-Prunasin + ALPHA-D-GLUCOSE <-> (R)-Amygdalin + H2O | cytosol | 3.2.1.117 | boa:Bovatus_02460 or cgh:CGC50_07275 or salh:HMF8227_00894 | -

Genes: cgh:CGC50_04610, boa:Bovatus_02460, cgh:CGC50_07275, salh:HMF8227_00894